Thiamine metabolism in an organism or community that the file does not name
Subsystem of Gonzalez2010_N_pharaonis_metabolism (ankueken/network_reduction_by_balanced_complexes), a genome-scale metabolic model of an organism or community that the file does not name. It holds 4 reactions.
The model file names no subsystems; reactions are grouped by the subsystem or pathway that their identifiers have in BiGG, VMH, KEGG or MetaCyc, so a group may be only a fragment of its pathway.

1. 3.6.1.15 (R00615_f)
   H2O + Thiamin diphosphate → Orthophosphate + Thiamin monophosphate + H+  (intracellular)

2. 2.7.4.16 (R00617_f)
   ATP + Thiamin monophosphate → ADP + Thiamin diphosphate  (intracellular)

3. 2.7.4.16 (R00617_b)
   ADP + Thiamin diphosphate → ATP + Thiamin monophosphate  (intracellular)

4. 3.6.1.15 (R00615_b)
   Orthophosphate + Thiamin monophosphate + H+ → H2O + Thiamin diphosphate  (intracellular)